One subsystem of AGORA2 Streptococcus pneumoniae GA16531, a genome-scale metabolic model of Streptococcus pneumoniae GA16531, version 2.01: 9 reactions and 8 genes.

reaction | equation | compartment | EC | gene rule | PMID
D-Fructose 1-Phosphate D-Glyceraldehyde-3-Phosphate-Lyase | D-Fructose 1-phosphate <=> Dihydroxyacetone phosphate + D-Glyceraldehyde | cytosol | 4.1.2.13 | SPAR40_RS06900 | -
L-fucose isomerase | L-fucose <=> L-fuculose | cytosol | 5.3.1.25 | SPAR40_RS14390 | -
L-fuculokinase | ATP + L-fuculose => ADP + L-Fuculose 1-phosphate + H+ | cytosol | 2.7.1.51 | SPAR40_RS14435 | -
Hexokinase (D-Fructose:ATP) | ATP + D-Fructose => ADP + D-Fructose 6-phosphate + H+ | cytosol | 2.7.1.1, 2.7.1.4 | SPAR40_RS12045 | -
mannitol-1-phosphate 5-dehydrogenase | D-Mannitol 1-phosphate + NAD+ <=> D-Fructose 6-phosphate + H+ + NADH | cytosol | 1.1.1.17 | SPAR40_RS05970 | -
Mannose-6-Phosphate Isomerase | D-Mannose 6-phosphate <=> D-Fructose 6-phosphate | cytosol | 5.3.1.8 | SPAR40_RS07460 | -
Mannose-1-Phosphate Guanylyltransferase (GDP) | GDP + H+ + D-Mannose 1-phosphate => GDP-alpha-D-mannose(2-) + phosphate | cytosol | 2.7.7.22 | - | -
Alpha-galactosidase (EC 3.2.1.22) | H2O + mannotriose (beta-1,4) <=> D-Galactose + Melibiose | cytosol | 3.2.1.22 | SPAR40_RS14405 or SPAR40_RS12930 | -
Phosphomannomutase, irreversible | D-Mannose 1-phosphate => D-Mannose 6-phosphate | cytosol | - | - | -

Genes: SPAR40_RS06900, SPAR40_RS14390, SPAR40_RS14435, SPAR40_RS12045, SPAR40_RS05970, SPAR40_RS07460, SPAR40_RS14405, SPAR40_RS12930

Subsystem: Fructose and mannose metabolism